One subsystem of The Consensus Genome-Scale Metabolic Model of Yeast (hongzhonglu/digital_cell_course), a genome-scale metabolic model of Saccharomyces cerevisiae S288C: 29 reactions and 5 genes.

1. 1D-myo-inositol 1-phosphate transport
   1D-myo-inositol 1-phosphate [endoplasmic reticulum] ⇌ 1D-myo-inositol 1-phosphate [cytoplasm]
   MetaNetX MNXR101573

2. ADP transport
   ADP [cytoplasm] ⇌ ADP [endoplasmic reticulum]
   MetaNetX MNXR95484

3. ATP transport
   ATP [cytoplasm] ⇌ ATP [endoplasmic reticulum]
   MetaNetX MNXR96140

4. CO2 transport
   CO2 [cytoplasm] ⇌ CO2 [endoplasmic reticulum]
   MetaNetX MNXR96810

5. coenzyme A transport
   CoA [cytoplasm] ⇌ CoA [endoplasmic reticulum]
   MetaNetX MNXR96815

6. dolichol phosphate transport
   dolichyl phosphate [cytoplasm] ⇌ dolichyl phosphate [endoplasmic reticulum]

7. ergosta-5,6,22,24,(28)-tetraen-3beta-ol transport
   ergosta-5,7,22,24(28)-tetraen-3beta-ol [cytoplasm] ⇌ ergosta-5,7,22,24(28)-tetraen-3beta-ol [endoplasmic reticulum]
   MetaNetX MNXR97951

8. ergosterol transport
   ergosterol [endoplasmic reticulum] ⇌ ergosterol [cytoplasm]
   MetaNetX MNXR97950

9. H+ diffusion
   H+ [cytoplasm] ⇌ H+ [endoplasmic reticulum]
   MetaNetX MNXR100765

10. hexacosanoyl-CoA transport
   hexacosanoyl-CoA [cytoplasm] ⇌ hexacosanoyl-CoA [endoplasmic reticulum]
   MetaNetX MNXR124347

11. mannan transport
   mannan [cytoplasm] ⇌ mannan [endoplasmic reticulum]
   MetaNetX MNXR101396

12. NADP(+) transport
   NADP(+) [cytoplasm] ⇌ NADP(+) [endoplasmic reticulum]
   MetaNetX MNXR101896

13. NADPH transport
   NADPH [cytoplasm] ⇌ NADPH [endoplasmic reticulum]
   MetaNetX MNXR101894

14. O2 transport
   oxygen [cytoplasm] ⇌ oxygen [endoplasmic reticulum]
   MetaNetX MNXR102090

15. palmitoyl-CoA transport
   palmitoyl-CoA [cytoplasm] ⇌ palmitoyl-CoA [endoplasmic reticulum]
   MetaNetX MNXR103046

16. squalene transport
   squalene [cytoplasm] ⇌ squalene [endoplasmic reticulum]
   MetaNetX MNXR104530

17. squalene-2,3-epoxide transport
   (S)-2,3-epoxysqualene [endoplasmic reticulum] ⇌ (S)-2,3-epoxysqualene [cytoplasm]
   MetaNetX MNXR104505

18. tetracosanoyl-CoA transport
   tetracosanoyl-CoA [cytoplasm] ⇌ tetracosanoyl-CoA [endoplasmic reticulum]
   MetaNetX MNXR137463

19. water diffusion
   H2O [cytoplasm] ⇌ H2O [endoplasmic reticulum]
   Genes: AQY2 [YLL052C] or AQY1 [YPR192W]
   MetaNetX MNXR98641

20. long-chain base transport
   long-chain base backbone [endoplasmic reticulum] → long-chain base backbone [cytoplasm]
   Note: pseudo-reaction part of the SLIMEr formalism (PR #112); units in mg/gDWh

21. long-chain base phosphate transport
   long-chain base phosphate backbone [endoplasmic reticulum] → long-chain base phosphate backbone [cytoplasm]
   Note: pseudo-reaction part of the SLIMEr formalism (PR #112); units in mg/gDWh

22. Manganese-transporting ATPase 1 (EC 3.6.3.-)
   ATP [cytoplasm] + H2O [cytoplasm] + Mn(2+) [cytoplasm] ⇌ ADP [cytoplasm] + H+ [cytoplasm] + phosphate [cytoplasm] + Mn(2+) [endoplasmic reticulum]
   Genes: SPF1 [YEL031W]
   Note: added after new annotation (PR #142)

23. Zinc transporter YKE4
   Zn(2+) [cytoplasm] ⇌ Zn(2+) [endoplasmic reticulum]
   Genes: YKE4 [YIL023C]
   Note: added after new annotation (PR #142)

24. Putative sulfate transporter YPR003C
   sulphate [cytoplasm] ⇌ sulphate [endoplasmic reticulum]
   Genes: YPR003C
   Note: added after new annotation (PR #142)

25. acetate transport
   acetate [cytoplasm] ⇌ acetate [endoplasmic reticulum]
   MetaNetX MNXR95431
   Note: added after Gapfilling (PR #185); rhea:27814; unknown transporter

26. O-phosphoethanolamine transport
   H+ [cytoplasm] + O-phosphoethanolamine [cytoplasm] ⇌ H+ [endoplasmic reticulum] + O-phosphoethanolamine [endoplasmic reticulum]
   MetaNetX MNXR135002
   Note: added after Gapfilling (PR #185); seed:rxn05716; unknown transporter

27. UMP transport
   UMP [cytoplasm] ⇌ UMP [endoplasmic reticulum]
   MetaNetX MNXR105127
   Note: added after Gapfilling (PR #185); rhea:27926; unknown transporter

28. glutathione transport
   glutathione [cytoplasm] ⇌ glutathione [endoplasmic reticulum]
   MetaNetX MNXR100449
   Note: added after Gapfilling (PR #185); seed:rxn08677; unknown transporter

29. UDP-D-glucose transport
   UDP-D-glucose [cytoplasm] ⇌ UDP-D-glucose [endoplasmic reticulum]
   MetaNetX MNXR105071
   Note: added after Gapfilling (PR #185); seed:rxn09353; unknown transporter

Subsystem: Transport [c, er]